One subsystem of Kavšček2015 - Genome-scale metabolic model of Yarrowia lipolytica (iMK735) (27410/group-assingment-team-10), a genome-scale metabolic model of Yarrowia lipolytica CLIB122: 67 reactions and 22 genes.

1. acetyl CoA C acetyltransferase, EC 2.3.1.9
   2 Acetyl CoA <-> Acetoacetyl CoA + CoA  (cytosol)
   Genes: YALI0B08536g and YALI0E11099g

2. acetyl CoA C acetyltransferase mitochondrial, EC 2.3.1.9
   2 Acetyl CoA <-> Acetoacetyl CoA + CoA  (mitochondria)
   Genes: YALI0B08536g and YALI0E11099g

3. acetyl CoA carboxylase reversible reaction, EC 6.4.1.2
   Acetyl CoA + ATP + Bicarbonate <-> ADP + H + Malonyl CoA + Phosphate  (cytosol)
   Genes: YALI0C11407g

4. fatty acid synthase n C100, EC 2.3.1.85
   3 H + Malonyl CoA + 2 Nicotinamide adenine dinucleotide phosphate reduced + octanoate n C80 -> CO2 + CoA + Decanoate n C100 + H2O + 2 NADP+  (cytosol)
   Genes: YALI0E23185g and YALI0B15059g and YALI0B19382g

5. fatty acid synthase n C120, EC 2.3.1.85
   Decanoate n C100 + 3 H + Malonyl CoA + 2 Nicotinamide adenine dinucleotide phosphate reduced -> CO2 + CoA + Dodecanoate n C120 + H2O + 2 NADP+  (cytosol)
   Genes: YALI0B15059g and YALI0B19382g and YALI0C11407g and YALI0E23185g

6. fatty acyl ACP hydrolase, EC 3.1.2.14
   Dodecanoyl ACP n C120ACP + H2O <-> acyl carrier protein + Dodecanoate n C120 + H  (cytosol)
   Genes: YALI0B15059g and YALI0B19382g

7. Acetyl CoA ACP transacylase, EC 2.3.1.86
   acyl carrier protein + Acetyl CoA <-> Acetyl ACP + CoA  (cytosol)
   Genes: YALI0B15059g

8. fatty acyl ACP hydrolase, EC 3.1.2.14
   H2O + Myristoyl ACP n C140ACP <-> acyl carrier protein + H + tetradecanoate n C140  (cytosol)
   Genes: YALI0B15059g

9. fatty acyl ACP hydrolase, EC 3.1.2.14
   H2O + cis tetradec 7 enoyl acyl carrier protein n C141 <-> acyl carrier protein + H + tetradecenoate n C141  (cytosol)
   Genes: YALI0B15059g and YALI0B19382g

10. fatty acyl ACP hydrolase, EC 3.1.2.14
   H2O + Palmitoyl ACP n C160ACP <-> acyl carrier protein + H + Hexadecanoate n C160  (cytosol)
   Genes: YALI0B15059g and YALI0B19382g

11. fatty acyl ACP hydrolase, EC 2.3.1.86
   H2O + cis hexadec 9 enoyl acyl carrier protein n C161 <-> acyl carrier protein + H + Hexadecenoate n C161  (cytosol)
   Genes: YALI0B15059g and YALI0B19382g

12. fatty acyl ACP hydrolase, EC 2.3.1.86
   H2O + Octadecanoyl ACP n C180ACP <-> acyl carrier protein + H + octadecanoate n C180  (cytosol)
   Genes: YALI0B15059g and YALI0B19382g

13. fatty acyl ACP hydrolase, EC 3.1.2.14
   H2O + cis octadec 11 enoyl acyl carrier protein n C181 <-> acyl carrier protein + H + octadecenoate n C181  (cytosol)
   Genes: YALI0B15059g and YALI0B19382g

14. fatty acyl ACP hydrolase, EC 3.1.2.14
   H2O + Octadecynoyl ACP n C182ACP <-> acyl carrier protein + H + octadecadienoate n C182  (cytosol)
   Genes: YALI0B15059g and YALI0B19382g

15. Malonyl CoA ACP transacylase, EC 2.3.1.86
   acyl carrier protein + Malonyl CoA <-> CoA + Malonyl acyl carrier protein  (cytosol)
   Genes: YALI0B15059g and YALI0B19382g

16. fatty acid CoA ligase octadecynoate, EC 6.2.1.3
   ATP + CoA + octadecadienoate n C182 -> AMP + Octadecynoyl CoA n C182CoA + Diphosphate  (cytosol)
   Genes: YALI0D17864g

17. fatty acid CoA ligase octadecenoate, EC 6.2.1.3
   ATP + CoA + octadecenoate n C181 -> AMP + Octadecenoyl CoA n C181CoA + Diphosphate  (cytosol)
   Genes: YALI0D17864g

18. Oleoyl CoA desaturase n C181CoA n C182CoA, EC 1.14.19.1
   H + Nicotinamide adenine dinucleotide phosphate reduced + O2 + Octadecenoyl CoA n C181CoA -> 2 H2O + NADP+ + Octadecynoyl CoA n C182CoA  (cytosol)

19. fatty acid CoA ligase octadecanoate, EC 6.2.1.3
   ATP + CoA + octadecanoate n C180 -> AMP + Diphosphate + Stearoyl CoA n C180CoA  (cytosol)
   Genes: YALI0D17864g

20. stearoyl CoA desaturase n C180CoA n C181CoA, EC 1.14.19.1
   H + Nicotinamide adenine dinucleotide phosphate reduced + O2 + Stearoyl CoA n C180CoA -> 2 H2O + NADP+ + Octadecenoyl CoA n C181CoA  (cytosol)
   Genes: YALI0C05951g

21. fatty acid synthase n C240 lumped reaction, EC 2.3.1.85
   9 H + 3 Malonyl CoA + 6 Nicotinamide adenine dinucleotide phosphate reduced + octadecanoate n C180 -> 3 CO2 + 3 CoA + 3 H2O + 6 NADP+ + tetracosanoate n C240  (cytosol)
   Genes: YALI0B20196g

22. fatty acid synthase n C260, EC 2.3.1.85
   3 H + Malonyl CoA + 2 Nicotinamide adenine dinucleotide phosphate reduced + tetracosanoate n C240 -> CO2 + CoA + H2O + hexacosanoate n C260 + 2 NADP+  (cytosol)
   Genes: YALI0B20196g

23. fatty acid CoA ligase hexadecenoate, EC 6.2.1.3
   ATP + CoA + Hexadecenoate n C161 -> AMP + Hexadecenoyl CoA n C161CoA + Diphosphate  (cytosol)
   Genes: YALI0D17864g

24. fatty acid CoA ligase hexadecanoate, EC 6.2.1.3
   ATP + CoA + Hexadecanoate n C160 -> AMP + Palmitoyl CoA n C160CoA + Diphosphate  (cytosol)
   Genes: YALI0D17864g

25. Palmitoyl CoA desaturase n C160CoA n C161CoA, EC 1.14.19.1
   H + Nicotinamide adenine dinucleotide phosphate reduced + O2 + Palmitoyl CoA n C160CoA -> 2 H2O + Hexadecenoyl CoA n C161CoA + NADP+  (cytosol)
   Genes: YALI0C05951g

26. fatty acyl CoA synthase n C180CoA, EC 2.3.1.86
   3 H + Malonyl CoA + 2 Nicotinamide adenine dinucleotide phosphate reduced + Palmitoyl CoA n C160CoA -> CO2 + CoA + H2O + 2 NADP+ + Stearoyl CoA n C180CoA  (cytosol)
   Genes: YALI0B15059g and YALI0B19382g and YALI0C11407g and YALI0E23185g

27. fatty acid synthase n C180, EC 2.3.1.85
   3 H + Hexadecanoate n C160 + Malonyl CoA + 2 Nicotinamide adenine dinucleotide phosphate reduced -> CO2 + CoA + H2O + 2 NADP+ + octadecanoate n C180  (cytosol)
   Genes: YALI0B15059g and YALI0B19382g and YALI0C11407g and YALI0E23185g

28. fatty acid CoA ligase tetradecenoate, EC 6.2.1.3
   ATP + CoA + tetradecenoate n C141 -> AMP + Diphosphate + Tetradecenoyl CoA n C141CoA  (cytosol)
   Genes: YALI0D17864g

29. fatty acid CoA ligase tetradecanoate, EC 6.2.1.3
   ATP + CoA + tetradecanoate n C140 -> AMP + Diphosphate + Tetradecanoyl CoA n C140CoA  (cytosol)
   Genes: YALI0D17864g

30. Myristicoyl CoA desaturase n C140CoA n C141CoA, EC 1.14.19.1
   H + Nicotinamide adenine dinucleotide phosphate reduced + O2 + Tetradecanoyl CoA n C140CoA -> 2 H2O + NADP+ + Tetradecenoyl CoA n C141CoA  (cytosol)

31. fatty acyl CoA synthase n C160CoA, EC 2.3.1.86
   3 H + Malonyl CoA + 2 Nicotinamide adenine dinucleotide phosphate reduced + Tetradecanoyl CoA n C140CoA -> CO2 + CoA + H2O + 2 NADP+ + Palmitoyl CoA n C160CoA  (cytosol)
   Genes: YALI0B15059g and YALI0B19382g and YALI0C11407g and YALI0E23185g

32. fatty acid synthase n C160, EC 2.3.1.85
   3 H + Malonyl CoA + 2 Nicotinamide adenine dinucleotide phosphate reduced + tetradecanoate n C140 -> CO2 + CoA + H2O + Hexadecanoate n C160 + 2 NADP+  (cytosol)
   Genes: YALI0B15059g and YALI0B19382g and YALI0C11407g and YALI0E23185g

33. fatty acid synthase n C140, EC 2.3.1.85
   Dodecanoate n C120 + 3 H + Malonyl CoA + 2 Nicotinamide adenine dinucleotide phosphate reduced -> CO2 + CoA + H2O + 2 NADP+ + tetradecanoate n C140  (cytosol)
   Genes: YALI0B15059g and YALI0B19382g and YALI0C11407g and YALI0E23185g

34. fatty acyl CoA synthase n C100CoA, EC 2.3.1.86
   3 H + Malonyl CoA + 2 Nicotinamide adenine dinucleotide phosphate reduced + Octanoyl CoA n C80CoA -> CO2 + CoA + Decanoyl CoA n C100CoA + H2O + 2 NADP+  (cytosol)
   Genes: YALI0B15059g and YALI0B19382g and YALI0C11407g and YALI0E23185g

35. fatty acyl CoA synthase n C120CoA, EC 2.3.1.86
   Decanoyl CoA n C100CoA + 3 H + Malonyl CoA + 2 Nicotinamide adenine dinucleotide phosphate reduced -> CO2 + CoA + Dodecanoyl CoA n C120CoA + H2O + 2 NADP+  (cytosol)
   Genes: YALI0B15059g and YALI0B19382g and YALI0C11407g and YALI0E23185g

36. fatty acyl CoA synthase n C140CoA, EC 2.3.1.86
   Dodecanoyl CoA n C120CoA + 3 H + Malonyl CoA + 2 Nicotinamide adenine dinucleotide phosphate reduced -> CO2 + CoA + H2O + 2 NADP+ + Tetradecanoyl CoA n C140CoA  (cytosol)
   Genes: YALI0B15059g and YALI0B19382g and YALI0C11407g and YALI0E23185g

37. fatty acyl CoA synthase n C80CoA lumped reaction, EC 2.3.1.86
   Acetyl CoA + 9 H + 3 Malonyl CoA + 6 Nicotinamide adenine dinucleotide phosphate reduced -> 3 CO2 + 3 CoA + 3 H2O + 6 NADP+ + Octanoyl CoA n C80CoA  (cytosol)
   Genes: YALI0B15059g and YALI0B19382g and YALI0C11407g and YALI0E23185g

38. fatty acid synthase n C80 lumped reaction, EC 2.3.1.85
   Acetyl CoA + 8 H + 3 Malonyl CoA + 6 Nicotinamide adenine dinucleotide phosphate reduced -> 3 CO2 + 4 CoA + 2 H2O + 6 NADP+ + octanoate n C80  (cytosol)
   Genes: YALI0B15059g and YALI0B19382g and YALI0C11407g and YALI0E23185g

39. dodecanoate uptake
   Dodecanoate n C120 [extra_organism] -> Dodecanoate (n-C12:0) [boundary]

40. fatty acid CoA ligase decanoate peroxisomal, EC 6.2.1.3
   ATP + CoA + Decanoate n C100 <-> AMP + Decanoyl CoA n C100CoA + Diphosphate  (peroxisome)
   Genes: YALI0D17864g

41. fatty acid CoA ligase dodecanoate peroxisomal, EC 6.2.1.3
   ATP + CoA + Dodecanoate n C120 <-> AMP + Dodecanoyl CoA n C120CoA + Diphosphate  (peroxisome)
   Genes: YALI0D17864g

42. fatty acid CoA ligase tetradecanoate peroxisomal, EC 6.2.1.3
   ATP + CoA + tetradecanoate n C140 <-> AMP + Diphosphate + Tetradecanoyl CoA n C140CoA  (peroxisome)
   Genes: YALI0D17864g

43. fatty acid CoA ligase tetradecenoate peroxisomal, EC 6.2.1.3
   ATP + CoA + tetradecenoate n C141 <-> AMP + Diphosphate + Tetradecenoyl CoA n C141CoA  (peroxisome)
   Genes: YALI0D17864g

44. fatty acid CoA ligase hexadecanoate peroxisomal, EC 6.2.1.3
   Hexadecanoate n C160 <-> Palmitoyl CoA n C160CoA  (peroxisome)
   Genes: YALI0D17864g

45. fatty acid CoA ligase hexadecenoate peroxisomal, EC 6.2.1.3
   ATP + CoA + Hexadecenoate n C161 <-> AMP + Hexadecenoyl CoA n C161CoA + Diphosphate  (peroxisome)
   Genes: YALI0D17864g

46. fatty acid CoA ligase n C240 peroxisomal, EC 6.2.1.3
   ATP + CoA + tetracosanoate n C240 <-> AMP + Diphosphate + tetracosanoyl CoA n C240CoA  (peroxisome)
   Genes: YALI0E16016g

47. fatty acid CoA ligase n C260 peroxisomal, EC 6.2.1.3
   ATP + CoA + hexacosanoate n C260 <-> AMP + Hexacosanoyl CoA n C260CoA + Diphosphate  (peroxisome)
   Genes: YALI0E16016g

48. fatty acid CoA ligase octanoate peroxisomal, EC 6.2.1.2
   ATP + CoA + octanoate n C80 <-> AMP + Octanoyl CoA n C80CoA + Diphosphate  (peroxisome)
   Genes: YALI0D17864g

49. 3 hydroxyacyl CoA dehydrogenase, EC 1.1.1.35
   S 3 Hydroxyacyl CoA + NAD+ <-> 3 Oxoacyl CoA + H + Nicotinamide adenine dinucleotide reduced  (peroxisome)
   Genes: YALI0E15378p

50. 3 ketoacyl CoA thiolase peroxisomal, EC 2.3.1.16
   3 Oxoacyl CoA + CoA -> Acetyl CoA + Acyl CoA  (peroxisome)
   Genes: YALI0E18568g

51. NAD diphosphatase peroxisomal, EC 3.6.1.22
   H2O + NAD+ -> AMP + 2 H + NMN  (peroxisome)
   Genes: YALI0F08283g

52. nicotinamide nucleotide adenylyltransferase, EC 2.7.7.1
   ATP + H + NMN -> NAD+ + Diphosphate  (cytosol)
   Genes: YALI0E25652g

53. DECANE DEHYDROGENASE YL, EC 1.2.1.3
   Decanal n C100 C10H20O + NAD+ + H2O -> Decanoate n C100 + Nicotinamide adenine dinucleotide reduced + H  (cytosol)
   Genes: YALI0B01298g and YALI0C03025g and YALI0E00264g and YALI0F23793g

54. fatty acid CoA ligase hexanoate peroxisomal YL, EC 6.2.1.3
   ATP + CoA + hexanoate <-> AMP + hexanoyl CoA C6H12O2 + Diphosphate  (peroxisome)
   Genes: YALI0D17864g

55. fatty acid CoA ligase butanoate peroxisomal, EC 6.2.1.3
   ATP + CoA + butanoate <-> AMP + butanoyl CoA + Diphosphate  (peroxisome)
   Genes: YALI0D17864g

56. Acetyl CoA ACP transacylase, EC 2.3.1.86
   acyl carrier protein + Acetyl CoA <-> Acetyl ACP + CoA  (mitochondria)
   Genes: YALI0B15059g

57. fatty acyl ACP synthase n C80ACP mitochondrial lumped reaction
   Acetyl ACP + 9 H + 3 Malonyl acyl carrier protein + 6 Nicotinamide adenine dinucleotide phosphate reduced -> 3 acyl carrier protein + 3 CO2 + 3 H2O + 6 NADP+ + Octanoyl ACP n C80ACP  (mitochondria)
   Genes: YALI0D14850g and YALI0D24629g and YALI0F30679g and YALI0C19965g

58. Malonyl CoA ACP transacylase mitochondrial, EC 2.3.1.39
   acyl carrier protein + Malonyl CoA <-> CoA + Malonyl acyl carrier protein  (mitochondria)

59. fatty acyl ACP synthase n C100ACP mitochondrial
   3 H + Malonyl acyl carrier protein + 2 Nicotinamide adenine dinucleotide phosphate reduced + Octanoyl ACP n C80ACP -> acyl carrier protein + CO2 + Decanoyl ACP n C100ACP + H2O + 2 NADP+  (mitochondria)
   Genes: YALI0D14850g and YALI0D24629g and YALI0F30679g and YALI0C19965g

60. fatty acyl ACP synthase n C120ACP mitochondrial
   Decanoyl ACP n C100ACP + 3 H + Malonyl acyl carrier protein + 2 Nicotinamide adenine dinucleotide phosphate reduced -> acyl carrier protein + CO2 + Dodecanoyl ACP n C120ACP + H2O + 2 NADP+  (mitochondria)
   Genes: YALI0D14850g and YALI0D24629g and YALI0F30679g and YALI0C19965g

61. fatty acyl ACP synthase n C140ACP mitochondrial
   Dodecanoyl ACP n C120ACP + 3 H + Malonyl acyl carrier protein + 2 Nicotinamide adenine dinucleotide phosphate reduced -> acyl carrier protein + CO2 + H2O + Myristoyl ACP n C140ACP + 2 NADP+  (mitochondria)
   Genes: YALI0D14850g and YALI0D24629g and YALI0F30679g and YALI0C19965g

62. fatty acyl ACP synthase n C160ACP mitochondrial
   3 H + Malonyl acyl carrier protein + Myristoyl ACP n C140ACP + 2 Nicotinamide adenine dinucleotide phosphate reduced -> acyl carrier protein + CO2 + H2O + 2 NADP+ + Palmitoyl ACP n C160ACP  (mitochondria)
   Genes: YALI0D14850g and YALI0D24629g and YALI0F30679g and YALI0C19965g

63. fatty acyl ACP synthase n C180ACP mitochondrial
   3 H + Malonyl acyl carrier protein + 2 Nicotinamide adenine dinucleotide phosphate reduced + Palmitoyl ACP n C160ACP -> acyl carrier protein + CO2 + H2O + 2 NADP+ + Octadecanoyl ACP n C180ACP  (mitochondria)
   Genes: YALI0D14850g and YALI0D24629g and YALI0F30679g and YALI0C19965g

64. fatty acyl ACP synthase n C181ACP mitochondrial
   4 H + Malonyl acyl carrier protein + 3 Nicotinamide adenine dinucleotide phosphate reduced + O2 + Palmitoyl ACP n C160ACP -> acyl carrier protein + CO2 + 3 H2O + 3 NADP+ + cis octadec 11 enoyl acyl carrier protein n C181  (mitochondria)
   Genes: YALI0D14850g and YALI0D24629g and YALI0F30679g and YALI0C19965g

65. fatty acyl ACP synthase n C182ACP mitochondrial
   5 H + Malonyl acyl carrier protein + 4 Nicotinamide adenine dinucleotide phosphate reduced + 2 O2 + Palmitoyl ACP n C160ACP -> acyl carrier protein + CO2 + 5 H2O + 4 NADP+ + Octadecynoyl ACP n C182ACP  (mitochondria)
   Genes: YALI0D14850g and YALI0D24629g and YALI0F30679g and YALI0C19965g

66. fatty acyl ACP synthase n C161ACP mitochondrial
   4 H + Malonyl acyl carrier protein + Myristoyl ACP n C140ACP + 3 Nicotinamide adenine dinucleotide phosphate reduced + O2 -> acyl carrier protein + CO2 + 3 H2O + cis hexadec 9 enoyl acyl carrier protein n C161 + 3 NADP+  (mitochondria)
   Genes: YALI0D14850g and YALI0D24629g and YALI0F30679g and YALI0C19965g

67. fatty acyl ACP synthase n C141ACP mitochondrial
   Dodecanoyl ACP n C120ACP + 4 H + Malonyl acyl carrier protein + 3 Nicotinamide adenine dinucleotide phosphate reduced + O2 -> acyl carrier protein + CO2 + 3 H2O + 3 NADP+ + cis tetradec 7 enoyl acyl carrier protein n C141  (mitochondria)
   Genes: YALI0D14850g and YALI0D24629g and YALI0F30679g and YALI0C19965g

Subsystem: Fatty Acid  Biosynthesis